Cardiolipin Biosynthesis CL(i-13:0/i-15:0/a-25:0/i-18:0) (SMP0057965, PW058890)

Organism: Homo sapiens
Category: Disease

Summary:
Cardiolipin (CL) is an important component of the inner mitochondrial membrane where it constitutes about 20% of the total lipid composition. It is essential for the optimal function of numerous enzymes that are involved in mitochondrial energy metabolism. (Wikipedia) Cardiolipin biosynthesis occurs mainly in the mitochondria, but there also exists an alternative synthesis route for CDP-diacylglycerol that takes place in the endoplasmic reticulum. This second route may supplement this pathway. All membrane-localized enzymes are coloured dark green in the image. First, dihydroxyacetone phosphate (or glycerone phosphate) from glycolysis is used by the cytosolic enzyme glycerol-3-phosphate dehydrogenase [NAD(+)] to synthesize sn-glycerol 3-phosphate. Second, the mitochondrial outer membrane enzyme glycerol-3-phosphate acyltransferase esterifies an acyl-group to the sn-1 position of sn-glycerol 3-phosphate to form 1-acyl-sn-glycerol 3-phosphate (lysophosphatidic acid or LPA). Third, the enzyme 1-acyl-sn-glycerol-3-phosphate acyltransferase converts LPA into phosphatidic acid (PA or 1,2-diacyl-sn-glycerol 3-phosphate) by esterifying an acyl-group to the sn-2 position of the glycerol backbone. PA is then transferred to the inner mitochondrial membrane to continue cardiolipin synthesis. Fourth, magnesium-dependent phosphatidate cytidylyltransferase catalyzes the conversion of PA into CDP-diacylglycerol. Fifth, CDP-diacylglycerol--glycerol-3-phosphate 3-phosphatidyltransferase synthesizes phosphatidylglycerophosphate (PGP). Sixth, phosphatidylglycerophosphatase and protein-tyrosine phosphatase dephosphorylates PGP to form phosphatidylglycerol (PG). Last, cardiolipin synthase catalyzes the synthesis of cardiolipin by transferring a phosphatidyl group from a second CDP-diacylglycerol to PG. It requires a divalent metal cation cofactor. Newly synthesized cardiolipins undergo remodeling, a process carried out by the enzyme tafazzin. A mutated tafazzin gene disrupts this post-synthetic remodeling and causes Barth syndrome (BTHS), an X-linked human disease (PMID: 16973164). BTHS patients seem to lack acyl specificity and consequently, many potential cardiolipin species can exist (PMID: 16226238).

Reactions:
1. NADH + Dihydroxyacetone phosphate + Hydrogen Ion => NAD + Glycerol 3-phosphate; enzyme: Glycerol-3-phosphate dehydrogenase [NAD(+)], cytoplasmic (GPD1)
2. Isotridecanoyl-CoA + Glycerol 3-phosphate => Coenzyme A + LPA(i-13:0/0:0); enzyme: Glycerol-3-phosphate acyltransferase 1, mitochondrial (GPAM)
3. LPA(i-13:0/0:0) + Isopentadecanoyl-CoA => Coenzyme A + PA(i-13:0/i-15:0); enzyme: 1-acyl-sn-glycerol-3-phosphate acyltransferase epsilon (AGPAT5)
4. PA(i-13:0/i-15:0) + Cytidine triphosphate => CDP-DG(i-13:0/i-15:0) + Pyrophosphate; enzyme: Phosphatidate cytidylyltransferase 2 (CDS2); EC 2.7.7.41
5. CDP-DG(i-13:0/i-15:0) + Glycerol 3-phosphate => Cytidine monophosphate + PGP(i-13:0/i-15:0); enzyme: CDP-diacylglycerol--glycerol-3-phosphate 3-phosphatidyltransferase, mitochondrial (PGS1); EC 2.7.8.5
6. Water + PGP(i-13:0/i-15:0) => PG(i-13:0/i-15:0) + Phosphate; enzyme: Phosphatidylglycerophosphatase and protein-tyrosine phosphatase 1 (PTPMT1)
7. PG(i-13:0/i-15:0) + CDP-DG(a-25:0/i-18:0) => Cytidine monophosphate + CL(i-13:0/i-15:0/a-25:0/i-18:0); enzyme: Cardiolipin synthase (CRLS1)

Linked pathways:
Glycolysis via Dihydroxyacetone phosphate

Proteins:
Phosphatidate cytidylyltransferase 2 (CDS2, O95674); Cardiolipin synthase (CRLS1, Q9UJA2); CDP-diacylglycerol--glycerol-3-phosphate 3-phosphatidyltransferase, mitochondrial (PGS1, Q32NB8); Glycerol-3-phosphate acyltransferase 1, mitochondrial (GPAM, Q9HCL2); Glycerol-3-phosphate dehydrogenase [NAD(+)], cytoplasmic (GPD1, P21695); Phosphatidylglycerophosphatase and protein-tyrosine phosphatase 1 (PTPMT1, Q8WUK0); 1-acyl-sn-glycerol-3-phosphate acyltransferase epsilon (AGPAT5, Q9NUQ2)

Metabolites:
CDP-DG(a-25:0/i-18:0); CDP-DG(i-13:0/i-15:0); CL(i-13:0/i-15:0/a-25:0/i-18:0); Coenzyme A; Cytidine monophosphate; Cytidine triphosphate; Dihydroxyacetone phosphate; Glycerol 3-phosphate; Hydrogen Ion; Isopentadecanoyl-CoA; Isotridecanoyl-CoA; LPA(i-13:0/0:0); NAD; NADH; PA(i-13:0/i-15:0); PG(i-13:0/i-15:0); PGP(i-13:0/i-15:0); Phosphate; Pyrophosphate; Water

References:
PMID 16678169, PMID 21173190, PMID 22409430, PMID 18238778, PMID 16460752, PMID 24549054, PMID 7772607, PMID 14702039, PMID 17974005